AGORA2 Lactobacillus plantarum subsp plantarum ATCC 14917: Exchange/demand reaction
Organism: Lactobacillus plantarum subsp plantarum ATCC 14917
179 reactions and 115 genes.
Reactions are grouped by the subsystem they have in other AGORA2 strains.

1. Demand for ATP, Cytosolic (DM_atp_c_)
   ATP + H2O → ADP + H+ + phosphate  (cytoplasm)
   MetaNetX MNXR892

2. DNA replication (dreplication)
   → DNA replication  (cytoplasm)
   Genes: 525338.3.peg.1276 and 525338.3.peg.1288 and 525338.3.peg.1663 and 525338.3.peg.1664 and 525338.3.peg.1998 and 525338.3.peg.2127 and 525338.3.peg.2191 and 525338.3.peg.2198 and 525338.3.peg.2199 and 525338.3.peg.2208 and 525338.3.peg.2233 and 525338.3.peg.2240 and 525338.3.peg.2241 and 525338.3.peg.2413 and 525338.3.peg.2429 and 525338.3.peg.2519 and 525338.3.peg.699 and 525338.3.peg.700 and 525338.3.peg.703 and 525338.3.peg.704 and 525338.3.peg.706

3. Protein biosynthesis (pbiosynthesis)
   → Protein biosynthesis  (cytoplasm)
   Genes: (525338.3.peg.1204 and 525338.3.peg.1253 and 525338.3.peg.1254 and 525338.3.peg.1259 and 525338.3.peg.1264 and 525338.3.peg.1265 and 525338.3.peg.1266 and 525338.3.peg.1510 and 525338.3.peg.1554 and 525338.3.peg.1562 and 525338.3.peg.1563 and 525338.3.peg.1566 and 525338.3.peg.1567 and 525338.3.peg.1568 and 525338.3.peg.1569 and 525338.3.peg.1570 and 525338.3.peg.1571 and 525338.3.peg.1572 and 525338.3.peg.1573 and 525338.3.peg.1574 and 525338.3.peg.1575 and 525338.3.peg.1576 and 525338.3.peg.1577 and 525338.3.peg.1578 and 525338.3.peg.1579 and 525338.3.peg.1580 and 525338.3.peg.1581 and 525338.3.peg.1582 and 525338.3.peg.1583 and 525338.3.peg.1584 and 525338.3.peg.1585 and 525338.3.peg.1586 and 525338.3.peg.1590 and 525338.3.peg.1591 and 525338.3.peg.1592 and 525338.3.peg.1594 and 525338.3.peg.1607 and 525338.3.peg.1608 and 525338.3.peg.1666 and 525338.3.peg.1667 and 525338.3.peg.1668 and 525338.3.peg.1788 and 525338.3.peg.1796 and 525338.3.peg.1821 and 525338.3.peg.1844 and 525338.3.peg.1895 and 525338.3.peg.1947 and 525338.3.peg.1999 and 525338.3.peg.2000 and 525338.3.peg.2063 and 525338.3.peg.2070 and 525338.3.peg.2110 and 525338.3.peg.2111 and 525338.3.peg.2118 and 525338.3.peg.2125 and 525338.3.peg.2126 and 525338.3.peg.2323 and 525338.3.peg.2405 and 525338.3.peg.2409 and 525338.3.peg.2420 and 525338.3.peg.2428 and 525338.3.peg.2449 and 525338.3.peg.2451 and 525338.3.peg.2471 and 525338.3.peg.2481 and 525338.3.peg.2482 and 525338.3.peg.2498 and 525338.3.peg.2515 and 525338.3.peg.2516 and 525338.3.peg.2518 and 525338.3.peg.2986 and 525338.3.peg.317 and 525338.3.peg.337 and 525338.3.peg.362 and 525338.3.peg.370 and 525338.3.peg.404 and 525338.3.peg.409 and 525338.3.peg.698 and 525338.3.peg.705 and 525338.3.peg.707 and 525338.3.peg.709) or (525338.3.peg.1204 and 525338.3.peg.1253 and 525338.3.peg.1254 and 525338.3.peg.1259 and 525338.3.peg.1264 and 525338.3.peg.1265 and 525338.3.peg.1266 and 525338.3.peg.1510 and 525338.3.peg.1554 and 525338.3.peg.1562 and 525338.3.peg.1563 and 525338.3.peg.1566 and 525338.3.peg.1567 and 525338.3.peg.1568 and 525338.3.peg.1569 and 525338.3.peg.1570 and 525338.3.peg.1571 and 525338.3.peg.1572 and 525338.3.peg.1573 and 525338.3.peg.1574 and 525338.3.peg.1575 and 525338.3.peg.1576 and 525338.3.peg.1577 and 525338.3.peg.1578 and 525338.3.peg.1579 and 525338.3.peg.1580 and 525338.3.peg.1581 and 525338.3.peg.1582 and 525338.3.peg.1583 and 525338.3.peg.1584 and 525338.3.peg.1585 and 525338.3.peg.1586 and 525338.3.peg.1590 and 525338.3.peg.1591 and 525338.3.peg.1592 and 525338.3.peg.1594 and 525338.3.peg.1607 and 525338.3.peg.1608 and 525338.3.peg.1666 and 525338.3.peg.1667 and 525338.3.peg.1668 and 525338.3.peg.1788 and 525338.3.peg.1796 and 525338.3.peg.1844 and 525338.3.peg.1895 and 525338.3.peg.1947 and 525338.3.peg.1999 and 525338.3.peg.2000 and 525338.3.peg.2063 and 525338.3.peg.2070 and 525338.3.peg.2110 and 525338.3.peg.2111 and 525338.3.peg.2118 and 525338.3.peg.2125 and 525338.3.peg.2126 and 525338.3.peg.2405 and 525338.3.peg.2409 and 525338.3.peg.2420 and 525338.3.peg.2428 and 525338.3.peg.2449 and 525338.3.peg.2451 and 525338.3.peg.2481 and 525338.3.peg.2482 and 525338.3.peg.2498 and 525338.3.peg.2515 and 525338.3.peg.2516 and 525338.3.peg.2518 and 525338.3.peg.2986 and 525338.3.peg.317 and 525338.3.peg.337 and 525338.3.peg.370 and 525338.3.peg.404 and 525338.3.peg.409 and 525338.3.peg.698 and 525338.3.peg.705 and 525338.3.peg.707 and 525338.3.peg.709) or (525338.3.peg.1204 and 525338.3.peg.1253 and 525338.3.peg.1254 and 525338.3.peg.1259 and 525338.3.peg.1264 and 525338.3.peg.1265 and 525338.3.peg.1266 and 525338.3.peg.1510 and 525338.3.peg.1562 and 525338.3.peg.1563 and 525338.3.peg.1566 and 525338.3.peg.1567 and 525338.3.peg.1568 and 525338.3.peg.1569 and 525338.3.peg.1570 and 525338.3.peg.1571 and 525338.3.peg.1572 and 525338.3.peg.1573 and 525338.3.peg.1574 and 525338.3.peg.1575 and 525338.3.peg.1576 and 525338.3.peg.1577 and 525338.3.peg.1578 and 525338.3.peg.1579 and 525338.3.peg.1580 and 525338.3.peg.1581 and 525338.3.peg.1582 and 525338.3.peg.1583 and 525338.3.peg.1584 and 525338.3.peg.1585 and 525338.3.peg.1586 and 525338.3.peg.1590 and 525338.3.peg.1591 and 525338.3.peg.1592 and 525338.3.peg.1594 and 525338.3.peg.1607 and 525338.3.peg.1608 and 525338.3.peg.1666 and 525338.3.peg.1667 and 525338.3.peg.1668 and 525338.3.peg.1788 and 525338.3.peg.1796 and 525338.3.peg.1844 and 525338.3.peg.1895 and 525338.3.peg.1947 and 525338.3.peg.1999 and 525338.3.peg.2000 and 525338.3.peg.2063 and 525338.3.peg.2070 and 525338.3.peg.2110 and 525338.3.peg.2111 and 525338.3.peg.2118 and 525338.3.peg.2125 and 525338.3.peg.2126 and 525338.3.peg.2405 and 525338.3.peg.2409 and 525338.3.peg.2420 and 525338.3.peg.2428 and 525338.3.peg.2449 and 525338.3.peg.2451 and 525338.3.peg.2481 and 525338.3.peg.2482 and 525338.3.peg.2498 and 525338.3.peg.2515 and 525338.3.peg.2516 and 525338.3.peg.2518 and 525338.3.peg.2986 and 525338.3.peg.317 and 525338.3.peg.337 and 525338.3.peg.362 and 525338.3.peg.370 and 525338.3.peg.404 and 525338.3.peg.409 and 525338.3.peg.698 and 525338.3.peg.705 and 525338.3.peg.707 and 525338.3.peg.709) or (525338.3.peg.1204 and 525338.3.peg.1253 and 525338.3.peg.1254 and 525338.3.peg.1259 and 525338.3.peg.1264 and 525338.3.peg.1265 and 525338.3.peg.1266 and 525338.3.peg.1554 and 525338.3.peg.1562 and 525338.3.peg.1563 and 525338.3.peg.1566 and 525338.3.peg.1567 and 525338.3.peg.1568 and 525338.3.peg.1569 and 525338.3.peg.1570 and 525338.3.peg.1571 and 525338.3.peg.1572 and 525338.3.peg.1573 and 525338.3.peg.1574 and 525338.3.peg.1575 and 525338.3.peg.1576 and 525338.3.peg.1577 and 525338.3.peg.1578 and 525338.3.peg.1579 and 525338.3.peg.1580 and 525338.3.peg.1581 and 525338.3.peg.1582 and 525338.3.peg.1583 and 525338.3.peg.1584 and 525338.3.peg.1585 and 525338.3.peg.1586 and 525338.3.peg.1590 and 525338.3.peg.1591 and 525338.3.peg.1592 and 525338.3.peg.1594 and 525338.3.peg.1607 and 525338.3.peg.1608 and 525338.3.peg.1666 and 525338.3.peg.1667 and 525338.3.peg.1668 and 525338.3.peg.1788 and 525338.3.peg.1796 and 525338.3.peg.1844 and 525338.3.peg.1895 and 525338.3.peg.1947 and 525338.3.peg.1999 and 525338.3.peg.2000 and 525338.3.peg.2063 and 525338.3.peg.2070 and 525338.3.peg.2110 and 525338.3.peg.2111 and 525338.3.peg.2118 and 525338.3.peg.2125 and 525338.3.peg.2126 and 525338.3.peg.2323 and 525338.3.peg.2405 and 525338.3.peg.2409 and 525338.3.peg.2420 and 525338.3.peg.2428 and 525338.3.peg.2449 and 525338.3.peg.2451 and 525338.3.peg.2481 and 525338.3.peg.2482 and 525338.3.peg.2498 and 525338.3.peg.2515 and 525338.3.peg.2516 and 525338.3.peg.2518 and 525338.3.peg.2986 and 525338.3.peg.317 and 525338.3.peg.337 and 525338.3.peg.370 and 525338.3.peg.404 and 525338.3.peg.409 and 525338.3.peg.698 and 525338.3.peg.705 and 525338.3.peg.707 and 525338.3.peg.709) or (525338.3.peg.1204 and 525338.3.peg.1253 and 525338.3.peg.1254 and 525338.3.peg.1259 and 525338.3.peg.1264 and 525338.3.peg.1265 and 525338.3.peg.1266 and 525338.3.peg.1562 and 525338.3.peg.1563 and 525338.3.peg.1566 and 525338.3.peg.1567 and 525338.3.peg.1568 and 525338.3.peg.1569 and 525338.3.peg.1570 and 525338.3.peg.1571 and 525338.3.peg.1572 and 525338.3.peg.1573 and 525338.3.peg.1574 and 525338.3.peg.1575 and 525338.3.peg.1576 and 525338.3.peg.1577 and 525338.3.peg.1578 and 525338.3.peg.1579 and 525338.3.peg.1580 and 525338.3.peg.1581 and 525338.3.peg.1582 and 525338.3.peg.1583 and 525338.3.peg.1584 and 525338.3.peg.1585 and 525338.3.peg.1586 and 525338.3.peg.1590 and 525338.3.peg.1591 and 525338.3.peg.1592 and 525338.3.peg.1594 and 525338.3.peg.1607 and 525338.3.peg.1608 and 525338.3.peg.1666 and 525338.3.peg.1667 and 525338.3.peg.1668 and 525338.3.peg.1788 and 525338.3.peg.1796 and 525338.3.peg.1844 and 525338.3.peg.1895 and 525338.3.peg.1947 and 525338.3.peg.1999 and 525338.3.peg.2000 and 525338.3.peg.2063 and 525338.3.peg.2070 and 525338.3.peg.2110 and 525338.3.peg.2111 and 525338.3.peg.2118 and 525338.3.peg.2125 and 525338.3.peg.2126 and 525338.3.peg.2323 and 525338.3.peg.2405 and 525338.3.peg.2409 and 525338.3.peg.2420 and 525338.3.peg.2428 and 525338.3.peg.2449 and 525338.3.peg.2451 and 525338.3.peg.2481 and 525338.3.peg.2482 and 525338.3.peg.2498 and 525338.3.peg.2515 and 525338.3.peg.2516 and 525338.3.peg.2518 and 525338.3.peg.2986 and 525338.3.peg.317 and 525338.3.peg.337 and 525338.3.peg.362 and 525338.3.peg.370 and 525338.3.peg.404 and 525338.3.peg.409 and 525338.3.peg.698 and 525338.3.peg.705 and 525338.3.peg.707 and 525338.3.peg.709) or (525338.3.peg.1204 and 525338.3.peg.1253 and 525338.3.peg.1254 and 525338.3.peg.1264 and 525338.3.peg.1265 and 525338.3.peg.1266 and 525338.3.peg.1510 and 525338.3.peg.1562 and 525338.3.peg.1563 and 525338.3.peg.1566 and 525338.3.peg.1567 and 525338.3.peg.1568 and 525338.3.peg.1569 and 525338.3.peg.1570 and 525338.3.peg.1571 and 525338.3.peg.1572 and 525338.3.peg.1573 and 525338.3.peg.1574 and 525338.3.peg.1575 and 525338.3.peg.1576 and 525338.3.peg.1577 and 525338.3.peg.1578 and 525338.3.peg.1579 and 525338.3.peg.1580 and 525338.3.peg.1581 and 525338.3.peg.1582 and 525338.3.peg.1583 and 525338.3.peg.1584 and 525338.3.peg.1585 and 525338.3.peg.1586 and 525338.3.peg.1590 and 525338.3.peg.1591 and 525338.3.peg.1592 and 525338.3.peg.1594 and 525338.3.peg.1607 and 525338.3.peg.1608 and 525338.3.peg.1666 and 525338.3.peg.1667 and 525338.3.peg.1668 and 525338.3.peg.1788 and 525338.3.peg.1796 and 525338.3.peg.1844 and 525338.3.peg.1895 and 525338.3.peg.1947 and 525338.3.peg.1999 and 525338.3.peg.2000 and 525338.3.peg.2063 and 525338.3.peg.2070 and 525338.3.peg.2110 and 525338.3.peg.2111 and 525338.3.peg.2118 and 525338.3.peg.2125 and 525338.3.peg.2126 and 525338.3.peg.2405 and 525338.3.peg.2409 and 525338.3.peg.2420 and 525338.3.peg.2428 and 525338.3.peg.2449 and 525338.3.peg.2451 and 525338.3.peg.2471 and 525338.3.peg.2481 and 525338.3.peg.2482 and 525338.3.peg.2498 and 525338.3.peg.2515 and 525338.3.peg.2516 and 525338.3.peg.2518 and 525338.3.peg.2986 and 525338.3.peg.317 and 525338.3.peg.337 and 525338.3.peg.362 and 525338.3.peg.370 and 525338.3.peg.404 and 525338.3.peg.409 and 525338.3.peg.698 and 525338.3.peg.705 and 525338.3.peg.707 and 525338.3.peg.709) or (525338.3.peg.1204 and 525338.3.peg.1253 and 525338.3.peg.1254 and 525338.3.peg.1264 and 525338.3.peg.1265 and 525338.3.peg.1266 and 525338.3.peg.1554 and 525338.3.peg.1562 and 525338.3.peg.1563 and 525338.3.peg.1566 and 525338.3.peg.1567 and 525338.3.peg.1568 and 525338.3.peg.1569 and 525338.3.peg.1570 and 525338.3.peg.1571 and 525338.3.peg.1572 and 525338.3.peg.1573 and 525338.3.peg.1574 and 525338.3.peg.1575 and 525338.3.peg.1576 and 525338.3.peg.1577 and 525338.3.peg.1578 and 525338.3.peg.1579 and 525338.3.peg.1580 and 525338.3.peg.1581 and 525338.3.peg.1582 and 525338.3.peg.1583 and 525338.3.peg.1584 and 525338.3.peg.1585 and 525338.3.peg.1586 and 525338.3.peg.1590 and 525338.3.peg.1591 and 525338.3.peg.1592 and 525338.3.peg.1594 and 525338.3.peg.1607 and 525338.3.peg.1608 and 525338.3.peg.1666 and 525338.3.peg.1667 and 525338.3.peg.1668 and 525338.3.peg.1788 and 525338.3.peg.1796 and 525338.3.peg.1844 and 525338.3.peg.1895 and 525338.3.peg.1947 and 525338.3.peg.1999 and 525338.3.peg.2000 and 525338.3.peg.2063 and 525338.3.peg.2070 and 525338.3.peg.2110 and 525338.3.peg.2111 and 525338.3.peg.2118 and 525338.3.peg.2125 and 525338.3.peg.2126 and 525338.3.peg.2323 and 525338.3.peg.2405 and 525338.3.peg.2409 and 525338.3.peg.2420 and 525338.3.peg.2428 and 525338.3.peg.2449 and 525338.3.peg.2451 and 525338.3.peg.2471 and 525338.3.peg.2481 and 525338.3.peg.2482 and 525338.3.peg.2498 and 525338.3.peg.2515 and 525338.3.peg.2516 and 525338.3.peg.2518 and 525338.3.peg.2986 and 525338.3.peg.317 and 525338.3.peg.337 and 525338.3.peg.370 and 525338.3.peg.404 and 525338.3.peg.409 and 525338.3.peg.698 and 525338.3.peg.705 and 525338.3.peg.707 and 525338.3.peg.709) or (525338.3.peg.1204 and 525338.3.peg.1253 and 525338.3.peg.1254 and 525338.3.peg.1264 and 525338.3.peg.1265 and 525338.3.peg.1266 and 525338.3.peg.1562 and 525338.3.peg.1563 and 525338.3.peg.1566 and 525338.3.peg.1567 and 525338.3.peg.1568 and 525338.3.peg.1569 and 525338.3.peg.1570 and 525338.3.peg.1571 and 525338.3.peg.1572 and 525338.3.peg.1573 and 525338.3.peg.1574 and 525338.3.peg.1575 and 525338.3.peg.1576 and 525338.3.peg.1577 and 525338.3.peg.1578 and 525338.3.peg.1579 and 525338.3.peg.1580 and 525338.3.peg.1581 and 525338.3.peg.1582 and 525338.3.peg.1583 and 525338.3.peg.1584 and 525338.3.peg.1585 and 525338.3.peg.1586 and 525338.3.peg.1590 and 525338.3.peg.1591 and 525338.3.peg.1592 and 525338.3.peg.1594 and 525338.3.peg.1607 and 525338.3.peg.1608 and 525338.3.peg.1666 and 525338.3.peg.1667 and 525338.3.peg.1668 and 525338.3.peg.1788 and 525338.3.peg.1796 and 525338.3.peg.1844 and 525338.3.peg.1895 and 525338.3.peg.1947 and 525338.3.peg.1999 and 525338.3.peg.2000 and 525338.3.peg.2063 and 525338.3.peg.2070 and 525338.3.peg.2110 and 525338.3.peg.2111 and 525338.3.peg.2118 and 525338.3.peg.2125 and 525338.3.peg.2126 and 525338.3.peg.2323 and 525338.3.peg.2405 and 525338.3.peg.2409 and 525338.3.peg.2420 and 525338.3.peg.2428 and 525338.3.peg.2449 and 525338.3.peg.2451 and 525338.3.peg.2471 and 525338.3.peg.2481 and 525338.3.peg.2482 and 525338.3.peg.2498 and 525338.3.peg.2515 and 525338.3.peg.2516 and 525338.3.peg.2518 and 525338.3.peg.2986 and 525338.3.peg.317 and 525338.3.peg.337 and 525338.3.peg.362 and 525338.3.peg.370 and 525338.3.peg.404 and 525338.3.peg.409 and 525338.3.peg.698 and 525338.3.peg.705 and 525338.3.peg.707 and 525338.3.peg.709)

4. RNA transcription (rtranscription)
   → RNA transcription  (cytoplasm)
   Genes: 525338.3.peg.1559 and 525338.3.peg.1560 and 525338.3.peg.1593 and 525338.3.peg.1825 and 525338.3.peg.2074 and 525338.3.peg.2128 and 525338.3.peg.2213 and 525338.3.peg.2406 and 525338.3.peg.2414 and 525338.3.peg.644 and 525338.3.peg.697 and 525338.3.peg.727 and 525338.3.peg.728

Boundary reactions, cytoplasm, leaves the system: 2-(Hydroxymethyl)phenol; glycolaldehyde; Hydroquinone; Sodium; teichuronic acid (GlcA + GalNac, 45 repeating unit).

Boundary reactions, cytoplasm, both ways: 4,5-dihydroxy-2,3-pentanedione; Produced biomass; Peptidoglycan polymer (n-1 subunits).

Boundary reactions, extracellular, both ways: Propane-1,3-diol; (3,4-dihydroxyphenyl)acetate; 3-Hydroxyphenylacetate; 4-Aminobenzoate; 4-Amino-5-hydroxymethyl-2-methylpyrimidine; 5-Methyltetrahydrofolate; 7-Aminoclonazepam; chenodeoxycholate; lithocholate; taurolithocholate; glycolithocholate; L-cysteate(1-); Glycodeoxycholic Acid; Acetate; Acetaldehyde; N-acetyl-D-glucosamine; 2-Oxoglutarate; D-alanine; L-alanine; L-alanyl-L-aspartate; L-alanyl-L-glutamine; L-alanyl-L-glutamate; L-alanylglycine; L-alanyl-L-histidine; L-alanyl-L-leucine; L-alanyl-L-threonine; Allantoin; 7-Amino Nitrozepam; L-arabinose; Arbutin; L-arginine; Biotin; butanesulfonate; benzoate; Benzamide; calcium(2+); Cadmium; cellobiose; L-cysteinylglycine; Chloramphenicol; Choline; Cholate; Choline sulfate; Citrate; Chloride; Carbon dioxide; Co2+; L-Carnitine; cytosine; Cu2+; L-cysteine; Clonazepam; deoxycholic acid; Dextrin; glycochenodeoxycholate; 1,4-Dihydroxy-2-naphthoate; 2-deoxy-D-ribose; ethanesulfonate; Ethanol; Fe2+; Fe3+; Folate; Formate; D-Fructose; Fumarate; D-Galactose; galactitol; glycocholate; D-glucose; D-gluconate; L-glutamine; L-glutamate; Glycine; Glycyl-L-asparagine; Glycyl-L-aspartate; glycine betaine; Glycerol; Glycerol 3-phosphate; Gly-Cys; Glycyl-L-glutamine; Glycyl-L-glutamate; Glycylleucine; Glycyl-L-methionine; Glycylphenylalanine; Glycylproline; Glycyl-L-tyrosine; proton; Water; Hydrogen sulfide; hexanesulfonate; Hg2+; L-histidine; Hypoxanthine; L-isoleucine; Isethionic acid; potassium; Kestose (2 fru, 1 glc inulin-type fructo-oligosaccharide); Kestopentaose (4 fru, 1 glc inulin-type fructo-oligosaccharide); Kestotetraose (3 fru, 1 glc inulin-type fructo-oligosaccharide); D-lactate; L-lactate; Lactulose; Lactose; L-leucine; L-lysine; L-malate; Maltose; Maltohexaose; maltotriose; D-Mannose; mannotriose (beta-1,4); Melibiose; D-Methionine; L-methionine; L-methionyl-L-alanine; L-Methionine Sulfoxide; magnesium; Mn2+; D-Mannitol; 3-(n-Morpholino)Propanesulfonic Acid; methanesulfonate; Sodium; Nicotinate; Nicotinamide; Nitrosochloramphenicol; Ammonium; NMN; Nitrate; Nitrazepam, Benzalin, Neozepam; O2; Lead; L-phenylalanine; hydrogenphosphate; (R)-Pantothenate; L-proline; Putrescine; Pyridoxamine; Pyridoxal; Pyridoxine; D-ribose; Riboflavin; Salicin; D-glucitol; D-serine; L-serine; sulfate; Spermidine; Stachyose; Succinate; Sucrose.

Boundary reactions, extracellular, both ways: sulfoacetate; Taurine; taurocholate; taurochenodeoxycholate; Taurodeoxycholic acid; 5,6,7,8-Tetrahydrofolate; Thiamin; L-threonine; Trehalose; L-tryptophan; L-tyrosine; uracil; L-valine; Xanthine; aldehydo-D-xylose; Xylooligosaccharide, xylotetraose; Zinc.

Genes: 525338.3.peg.1276, 525338.3.peg.1288, 525338.3.peg.1663, 525338.3.peg.1664, 525338.3.peg.1998, 525338.3.peg.2127, 525338.3.peg.2191, 525338.3.peg.2198, 525338.3.peg.2199, 525338.3.peg.2208, 525338.3.peg.2233, 525338.3.peg.2240, 525338.3.peg.2241, 525338.3.peg.2413, 525338.3.peg.2429, 525338.3.peg.2519, 525338.3.peg.699, 525338.3.peg.700, 525338.3.peg.703, 525338.3.peg.704, 525338.3.peg.706, 525338.3.peg.1204, 525338.3.peg.1253, 525338.3.peg.1254, 525338.3.peg.1259, 525338.3.peg.1264, 525338.3.peg.1265, 525338.3.peg.1266, 525338.3.peg.1510, 525338.3.peg.1554, 525338.3.peg.1562, 525338.3.peg.1563, 525338.3.peg.1566, 525338.3.peg.1567, 525338.3.peg.1568, 525338.3.peg.1569, 525338.3.peg.1570, 525338.3.peg.1571, 525338.3.peg.1572, 525338.3.peg.1573, 525338.3.peg.1574, 525338.3.peg.1575, 525338.3.peg.1576, 525338.3.peg.1577, 525338.3.peg.1578, 525338.3.peg.1579, 525338.3.peg.1580, 525338.3.peg.1581, 525338.3.peg.1582, 525338.3.peg.1583, 525338.3.peg.1584, 525338.3.peg.1585, 525338.3.peg.1586, 525338.3.peg.1590, 525338.3.peg.1591, 525338.3.peg.1592, 525338.3.peg.1594, 525338.3.peg.1607, 525338.3.peg.1608, 525338.3.peg.1666, 525338.3.peg.1667, 525338.3.peg.1668, 525338.3.peg.1788, 525338.3.peg.1796, 525338.3.peg.1821, 525338.3.peg.1844, 525338.3.peg.1895, 525338.3.peg.1947, 525338.3.peg.1999, 525338.3.peg.2000, 525338.3.peg.2063, 525338.3.peg.2070, 525338.3.peg.2110, 525338.3.peg.2111, 525338.3.peg.2118, 525338.3.peg.2125, 525338.3.peg.2126, 525338.3.peg.2323, 525338.3.peg.2405, 525338.3.peg.2409, 525338.3.peg.2420, 525338.3.peg.2428, 525338.3.peg.2449, 525338.3.peg.2451, 525338.3.peg.2471, 525338.3.peg.2481, 525338.3.peg.2482, 525338.3.peg.2498, 525338.3.peg.2515, 525338.3.peg.2516, 525338.3.peg.2518, 525338.3.peg.2986, 525338.3.peg.317, 525338.3.peg.337, 525338.3.peg.362, 525338.3.peg.370, 525338.3.peg.404, 525338.3.peg.409, 525338.3.peg.698, 525338.3.peg.705, 525338.3.peg.707, 525338.3.peg.709, 525338.3.peg.1559, 525338.3.peg.1560, 525338.3.peg.1593, 525338.3.peg.1825, 525338.3.peg.2074, 525338.3.peg.2128, 525338.3.peg.2213, 525338.3.peg.2406, 525338.3.peg.2414, 525338.3.peg.644, 525338.3.peg.697, 525338.3.peg.727, 525338.3.peg.728